# Fatty acid metabolism - Cutaneotrichosporon cavernicola
KEGG pathway ccac01212
Organism: Cutaneotrichosporon cavernicola (Eukaryotes > Fungi > Basidiomycetes > Tremellomycetes)
Projected from a reference pathway through KEGG orthologs, so not all of it need apply to this organism.
Class: Pathway map

[Fatty acid biosynthesis, elongation (module M00083, complete in this genome)]
Step 1: Acetyl-[acyl-carrier protein] + Malonyl-[acyl-carrier protein] => Acetoacetyl-[acp]. Acetyl-[acyl-carrier protein] + Malonyl-[acyl-carrier protein] <=> Acetoacetyl-[acp] + CO2 + Acyl-carrier protein (R04355, EC 2.3.1.86). Catalysed by fatty acid synthase subunit alpha, fungi type: fas2 (CcaHIS019_0211170).
Step 2: Acetoacetyl-[acp] => (3R)-3-Hydroxybutanoyl-[acyl-carrier protein]. (3R)-3-Hydroxybutanoyl-[acyl-carrier protein] + NADP+ <=> Acetoacetyl-[acp] + NADPH + H+ (R04533, EC 2.3.1.86). Catalysed by fatty acid synthase subunit alpha, fungi type: fas2.
Step 3: (3R)-3-Hydroxybutanoyl-[acyl-carrier protein] => But-2-enoyl-[acyl-carrier protein]. (3R)-3-Hydroxybutanoyl-[acyl-carrier protein] <=> But-2-enoyl-[acyl-carrier protein] + H2O (R04428, EC 2.3.1.86). Catalysed by fatty acid synthase subunit beta, fungi type: CcaverHIS019_0211180 (CcaHIS019_0211180).
Step 4: But-2-enoyl-[acyl-carrier protein] => Butyryl-[acp]. Butyryl-[acp] + NADP+ <=> But-2-enoyl-[acyl-carrier protein] + NADPH + H+ (R04430, EC 2.3.1.86). Catalysed by fatty acid synthase subunit beta, fungi type: CcaverHIS019_0211180.
Step 5: Butyryl-[acp] + Malonyl-[acyl-carrier protein] => 3-Oxohexanoyl-[acp]. Butyryl-[acp] + Malonyl-[acyl-carrier protein] <=> 3-Oxohexanoyl-[acp] + CO2 + Acyl-carrier protein (R04952, EC 2.3.1.86). Catalysed by fatty acid synthase subunit alpha, fungi type: fas2.
Step 6: 3-Oxohexanoyl-[acp] => (3R)-3-Hydroxyhexanoyl-[acyl-carrier protein]. (3R)-3-Hydroxyhexanoyl-[acyl-carrier protein] + NADP+ <=> 3-Oxohexanoyl-[acp] + NADPH + H+ (R04953, EC 2.3.1.86). Catalysed by fatty acid synthase subunit alpha, fungi type: fas2.
Step 7: (3R)-3-Hydroxyhexanoyl-[acyl-carrier protein] => trans-Hex-2-enoyl-[acp]. (3R)-3-Hydroxyhexanoyl-[acyl-carrier protein] <=> trans-Hex-2-enoyl-[acp] + H2O (R04954, EC 2.3.1.86). Catalysed by fatty acid synthase subunit beta, fungi type: CcaverHIS019_0211180.
Step 8: trans-Hex-2-enoyl-[acp] => Hexanoyl-[acp]. Hexanoyl-[acp] + NADP+ <=> trans-Hex-2-enoyl-[acp] + NADPH + H+ (R04956, EC 2.3.1.86). Catalysed by fatty acid synthase subunit beta, fungi type: CcaverHIS019_0211180.
Step 9: Hexanoyl-[acp] + Malonyl-[acyl-carrier protein] => 3-Oxooctanoyl-[acp]. Hexanoyl-[acp] + Malonyl-[acyl-carrier protein] <=> 3-Oxooctanoyl-[acp] + CO2 + Acyl-carrier protein (R04957, EC 2.3.1.86). Catalysed by fatty acid synthase subunit alpha, fungi type: fas2.
Step 10: 3-Oxooctanoyl-[acp] => (3R)-3-Hydroxyoctanoyl-[acyl-carrier protein]. (3R)-3-Hydroxyoctanoyl-[acyl-carrier protein] + NADP+ <=> 3-Oxooctanoyl-[acp] + NADPH + H+ (R04536, EC 2.3.1.86). Catalysed by fatty acid synthase subunit alpha, fungi type: fas2.
Step 11: (3R)-3-Hydroxyoctanoyl-[acyl-carrier protein] => trans-Oct-2-enoyl-[acp]. (3R)-3-Hydroxyoctanoyl-[acyl-carrier protein] <=> trans-Oct-2-enoyl-[acp] + H2O (R04537, EC 2.3.1.86). Catalysed by fatty acid synthase subunit beta, fungi type: CcaverHIS019_0211180.
Step 12: trans-Oct-2-enoyl-[acp] => Octanoyl-[acp]. Octanoyl-[acp] + NADP+ <=> trans-Oct-2-enoyl-[acp] + NADPH + H+ (R04959, EC 2.3.1.86). Catalysed by fatty acid synthase subunit beta, fungi type: CcaverHIS019_0211180.
Step 13: Octanoyl-[acp] + Malonyl-[acyl-carrier protein] => 3-Oxodecanoyl-[acp]. Octanoyl-[acp] + Malonyl-[acyl-carrier protein] <=> 3-Oxodecanoyl-[acp] + CO2 + Acyl-carrier protein (R04960, EC 2.3.1.86). Catalysed by fatty acid synthase subunit alpha, fungi type: fas2.
Step 14: 3-Oxodecanoyl-[acp] => (3R)-3-Hydroxydecanoyl-[acyl-carrier protein]. (3R)-3-Hydroxydecanoyl-[acyl-carrier protein] + NADP+ <=> 3-Oxodecanoyl-[acp] + NADPH (R04534, EC 2.3.1.86). Catalysed by fatty acid synthase subunit alpha, fungi type: fas2.
Step 15: (3R)-3-Hydroxydecanoyl-[acyl-carrier protein] => trans-Dec-2-enoyl-[acp]. (3R)-3-Hydroxydecanoyl-[acyl-carrier protein] <=> trans-Dec-2-enoyl-[acp] + H2O (R04535, EC 2.3.1.86). Catalysed by fatty acid synthase subunit beta, fungi type: CcaverHIS019_0211180.
Step 16: trans-Dec-2-enoyl-[acp] => Decanoyl-[acp]. Decanoyl-[acp] + NADP+ <=> trans-Dec-2-enoyl-[acp] + NADPH + H+ (R04962, EC 2.3.1.86). Catalysed by fatty acid synthase subunit beta, fungi type: CcaverHIS019_0211180.
Step 17: Decanoyl-[acp] + Malonyl-[acyl-carrier protein] => 3-Oxododecanoyl-[acp]. Decanoyl-[acp] + Malonyl-[acyl-carrier protein] <=> 3-Oxododecanoyl-[acp] + CO2 + Acyl-carrier protein (R04963, EC 2.3.1.86). Catalysed by fatty acid synthase subunit alpha, fungi type: fas2.
Step 18: 3-Oxododecanoyl-[acp] => (3R)-3-Hydroxydodecanoyl-[acyl-carrier protein]. (3R)-3-Hydroxydodecanoyl-[acyl-carrier protein] + NADP+ <=> 3-Oxododecanoyl-[acp] + NADPH + H+ (R04964, EC 2.3.1.86). Catalysed by fatty acid synthase subunit alpha, fungi type: fas2.
Step 19: (3R)-3-Hydroxydodecanoyl-[acyl-carrier protein] => trans-Dodec-2-enoyl-[acp]. (3R)-3-Hydroxydodecanoyl-[acyl-carrier protein] <=> trans-Dodec-2-enoyl-[acp] + H2O (R04965, EC 2.3.1.86). Catalysed by fatty acid synthase subunit beta, fungi type: CcaverHIS019_0211180.
Step 20: trans-Dodec-2-enoyl-[acp] => Dodecanoyl-[acyl-carrier protein]. Dodecanoyl-[acyl-carrier protein] + NADP+ <=> trans-Dodec-2-enoyl-[acp] + NADPH + H+ (R04725, EC 2.3.1.86). Catalysed by fatty acid synthase subunit beta, fungi type: CcaverHIS019_0211180.
Step 21: Dodecanoyl-[acyl-carrier protein] + Malonyl-[acyl-carrier protein] => 3-Oxotetradecanoyl-[acp]. Dodecanoyl-[acyl-carrier protein] + Malonyl-[acyl-carrier protein] <=> 3-Oxotetradecanoyl-[acp] + CO2 + Acyl-carrier protein (R04726, EC 2.3.1.86). Catalysed by fatty acid synthase subunit alpha, fungi type: fas2.
Step 22: 3-Oxotetradecanoyl-[acp] => (3R)-3-Hydroxytetradecanoyl-[acyl-carrier protein]. (3R)-3-Hydroxytetradecanoyl-[acyl-carrier protein] + NADP+ <=> 3-Oxotetradecanoyl-[acp] + NADPH + H+ (R04566, EC 2.3.1.86). Catalysed by fatty acid synthase subunit alpha, fungi type: fas2.
Step 23: (3R)-3-Hydroxytetradecanoyl-[acyl-carrier protein] => trans-Tetradec-2-enoyl-[acp]. (3R)-3-Hydroxytetradecanoyl-[acyl-carrier protein] <=> trans-Tetradec-2-enoyl-[acp] + H2O (R04568, EC 2.3.1.86). Catalysed by fatty acid synthase subunit beta, fungi type: CcaverHIS019_0211180.
Step 24: trans-Tetradec-2-enoyl-[acp] => Tetradecanoyl-[acp]. Tetradecanoyl-[acp] + NADP+ <=> trans-Tetradec-2-enoyl-[acp] + NADPH + H+ (R04967, EC 2.3.1.86). Catalysed by fatty acid synthase subunit beta, fungi type: CcaverHIS019_0211180.
Step 25: Tetradecanoyl-[acp] + Malonyl-[acyl-carrier protein] => 3-Oxohexadecanoyl-[acp]. Tetradecanoyl-[acp] + Malonyl-[acyl-carrier protein] <=> 3-Oxohexadecanoyl-[acp] + CO2 + Acyl-carrier protein (R04968, EC 2.3.1.86). Catalysed by fatty acid synthase subunit alpha, fungi type: fas2.
Step 26: 3-Oxohexadecanoyl-[acp] => (3R)-3-Hydroxypalmitoyl-[acyl-carrier protein]. (3R)-3-Hydroxypalmitoyl-[acyl-carrier protein] + NADP+ <=> 3-Oxohexadecanoyl-[acp] + NADPH + H+ (R04543, EC 2.3.1.86). Catalysed by fatty acid synthase subunit alpha, fungi type: fas2.
Step 27: (3R)-3-Hydroxypalmitoyl-[acyl-carrier protein] => trans-Hexadec-2-enoyl-[acp]. (3R)-3-Hydroxypalmitoyl-[acyl-carrier protein] <=> trans-Hexadec-2-enoyl-[acp] + H2O (R04544, EC 2.3.1.86). Catalysed by fatty acid synthase subunit beta, fungi type: CcaverHIS019_0211180.
Step 28: trans-Hexadec-2-enoyl-[acp] => Hexadecanoyl-[acp]. Hexadecanoyl-[acp] + NADP+ <=> trans-Hexadec-2-enoyl-[acp] + NADPH + H+ (R04970, EC 2.3.1.86). Catalysed by fatty acid synthase subunit beta, fungi type: CcaverHIS019_0211180.

[beta-Oxidation (module M00087, complete in this genome)]
Step 1: Palmitoyl-CoA => trans-Hexadec-2-enoyl-CoA. Palmitoyl-CoA + FAD <=> trans-Hexadec-2-enoyl-CoA + FADH2 (R01279, EC 1.3.3.6, 1.3.8.7). Catalysed by acyl-CoA oxidase: POX1 (CcaHIS019_0110320), CcaverHIS019_0309620 (CcaHIS019_0309620), CcaverHIS019_0608690 (CcaHIS019_0608690), CcaverHIS019_0700970 (CcaHIS019_0700970); acyl-CoA dehydrogenase: CcaverHIS019_0103770 (CcaHIS019_0103770), CcaverHIS019_0108150 (CcaHIS019_0108150), CcaverHIS019_0406560 (CcaHIS019_0406560).
Step 2: trans-Hexadec-2-enoyl-CoA <=> (S)-3-Hydroxyhexadecanoyl-CoA. (S)-3-Hydroxyhexadecanoyl-CoA <=> trans-Hexadec-2-enoyl-CoA + H2O (R04738, EC 4.2.1.17). Catalysed by enoyl-CoA hydratase: CcaverHIS019_0204610 (CcaHIS019_0204610).
Step 3: (S)-3-Hydroxyhexadecanoyl-CoA <=> 3-Oxopalmitoyl-CoA. (S)-3-Hydroxyhexadecanoyl-CoA + NAD+ <=> 3-Oxopalmitoyl-CoA + NADH + H+ (R04737, EC 1.1.1.35). Catalysed by 3-hydroxyacyl-CoA dehydrogenase: CcaverHIS019_0305870 (CcaHIS019_0305870), CcaverHIS019_0309980 (CcaHIS019_0309980), CcaverHIS019_0312380 (CcaHIS019_0312380).
Step 4: 3-Oxopalmitoyl-CoA <=> Tetradecanoyl-CoA + Acetyl-CoA. Tetradecanoyl-CoA + Acetyl-CoA <=> CoA + 3-Oxopalmitoyl-CoA (R03991, EC 2.3.1.16). Catalysed by acetyl-CoA acyltransferase 2: CcaverHIS019_0401110 (CcaHIS019_0401110); acetyl-CoA acyltransferase 1: POT1 (CcaHIS019_0205290), CcaverHIS019_0205740 (CcaHIS019_0205740), POT1 (CcaHIS019_0502490).
Step 5: Tetradecanoyl-CoA => trans-Tetradec-2-enoyl-CoA. Tetradecanoyl-CoA + FAD <=> trans-Tetradec-2-enoyl-CoA + FADH2 (R03990, EC 1.3.3.6, 1.3.8.7). Catalysed by acyl-CoA oxidase: POX1, CcaverHIS019_0309620, CcaverHIS019_0608690, CcaverHIS019_0700970; acyl-CoA dehydrogenase: CcaverHIS019_0103770, CcaverHIS019_0108150, CcaverHIS019_0406560.
Step 6: trans-Tetradec-2-enoyl-CoA <=> (S)-3-Hydroxytetradecanoyl-CoA. (S)-3-Hydroxytetradecanoyl-CoA <=> trans-Tetradec-2-enoyl-CoA + H2O (R04740, EC 4.2.1.17). Catalysed by enoyl-CoA hydratase: CcaverHIS019_0204610.
Step 7: (S)-3-Hydroxytetradecanoyl-CoA <=> 3-Oxotetradecanoyl-CoA. (S)-3-Hydroxytetradecanoyl-CoA + NAD+ <=> 3-Oxotetradecanoyl-CoA + NADH (R04739, EC 1.1.1.35). Catalysed by 3-hydroxyacyl-CoA dehydrogenase: CcaverHIS019_0305870, CcaverHIS019_0309980, CcaverHIS019_0312380.
Step 8: 3-Oxotetradecanoyl-CoA <=> Lauroyl-CoA + Acetyl-CoA. Lauroyl-CoA + Acetyl-CoA <=> CoA + 3-Oxotetradecanoyl-CoA (R03858, EC 2.3.1.16). Catalysed by acetyl-CoA acyltransferase 2: CcaverHIS019_0401110; acetyl-CoA acyltransferase 1: POT1, CcaverHIS019_0205740.
Step 9: Lauroyl-CoA => 2-trans-Dodecenoyl-CoA. Lauroyl-CoA + FAD <=> 2-trans-Dodecenoyl-CoA + FADH2 (R03857, EC 1.3.3.6, 1.3.8.7). Catalysed by acyl-CoA oxidase: POX1, CcaverHIS019_0309620, CcaverHIS019_0608690, CcaverHIS019_0700970; acyl-CoA dehydrogenase: CcaverHIS019_0103770, CcaverHIS019_0108150, CcaverHIS019_0406560.
Step 10: 2-trans-Dodecenoyl-CoA <=> (S)-3-Hydroxydodecanoyl-CoA. (S)-3-Hydroxydodecanoyl-CoA <=> 2-trans-Dodecenoyl-CoA + H2O (R04170, EC 4.2.1.17). Catalysed by enoyl-CoA hydratase: CcaverHIS019_0204610.
Step 11: (S)-3-Hydroxydodecanoyl-CoA <=> 3-Oxododecanoyl-CoA. (S)-3-Hydroxydodecanoyl-CoA + NAD+ <=> 3-Oxododecanoyl-CoA + NADH + H+ (R04741, EC 1.1.1.35). Catalysed by 3-hydroxyacyl-CoA dehydrogenase: CcaverHIS019_0305870, CcaverHIS019_0309980, CcaverHIS019_0312380.
Step 12: 3-Oxododecanoyl-CoA <=> Decanoyl-CoA + Acetyl-CoA. Decanoyl-CoA + Acetyl-CoA <=> CoA + 3-Oxododecanoyl-CoA (R04742, EC 2.3.1.16). Catalysed by acetyl-CoA acyltransferase 2: CcaverHIS019_0401110; acetyl-CoA acyltransferase 1: POT1, CcaverHIS019_0205740.
Step 13: Decanoyl-CoA => trans-Dec-2-enoyl-CoA. Decanoyl-CoA + FAD <=> trans-Dec-2-enoyl-CoA + FADH2 (R04754, EC 1.3.3.6, 1.3.8.7). Catalysed by acyl-CoA oxidase: POX1, CcaverHIS019_0309620, CcaverHIS019_0608690, CcaverHIS019_0700970; acyl-CoA dehydrogenase: CcaverHIS019_0103770, CcaverHIS019_0108150, CcaverHIS019_0406560.
Step 14: trans-Dec-2-enoyl-CoA <=> (S)-Hydroxydecanoyl-CoA. (S)-Hydroxydecanoyl-CoA <=> trans-Dec-2-enoyl-CoA + H2O (R04744, EC 4.2.1.17). Catalysed by enoyl-CoA hydratase: CcaverHIS019_0204610.
Step 15: (S)-Hydroxydecanoyl-CoA <=> 3-Oxodecanoyl-CoA. (S)-Hydroxydecanoyl-CoA + NAD+ <=> 3-Oxodecanoyl-CoA + NADH + H+ (R04743, EC 1.1.1.35). Catalysed by 3-hydroxyacyl-CoA dehydrogenase: CcaverHIS019_0305870, CcaverHIS019_0309980, CcaverHIS019_0312380.
Step 16: 3-Oxodecanoyl-CoA <=> Octanoyl-CoA + Acetyl-CoA. Octanoyl-CoA + Acetyl-CoA <=> CoA + 3-Oxodecanoyl-CoA (R03778, EC 2.3.1.16). Catalysed by acetyl-CoA acyltransferase 2: CcaverHIS019_0401110; acetyl-CoA acyltransferase 1: POT1, CcaverHIS019_0205740.
Step 17: Octanoyl-CoA => trans-Oct-2-enoyl-CoA. Octanoyl-CoA + FAD <=> trans-Oct-2-enoyl-CoA + FADH2 (R03777, EC 1.3.3.6, 1.3.8.7). Catalysed by acyl-CoA oxidase: POX1, CcaverHIS019_0309620, CcaverHIS019_0608690, CcaverHIS019_0700970; acyl-CoA dehydrogenase: CcaverHIS019_0103770, CcaverHIS019_0108150, CcaverHIS019_0406560.
Step 18: trans-Oct-2-enoyl-CoA <=> (S)-3-Hydroxyoctanoyl-CoA. (S)-3-Hydroxyoctanoyl-CoA <=> trans-Oct-2-enoyl-CoA + H2O (R04746, EC 4.2.1.17). Catalysed by enoyl-CoA hydratase: CcaverHIS019_0204610.
Step 19: (S)-3-Hydroxyoctanoyl-CoA <=> 3-Oxooctanoyl-CoA. (S)-3-Hydroxyoctanoyl-CoA + NAD+ <=> 3-Oxooctanoyl-CoA + NADH + H+ (R04745, EC 1.1.1.35). Catalysed by 3-hydroxyacyl-CoA dehydrogenase: CcaverHIS019_0305870, CcaverHIS019_0309980, CcaverHIS019_0312380.
Step 20: 3-Oxooctanoyl-CoA <=> Hexanoyl-CoA + Acetyl-CoA. Hexanoyl-CoA + Acetyl-CoA <=> CoA + 3-Oxooctanoyl-CoA (R04747, EC 2.3.1.16). Catalysed by acetyl-CoA acyltransferase 2: CcaverHIS019_0401110; acetyl-CoA acyltransferase 1: POT1, CcaverHIS019_0205740.
Step 21: Hexanoyl-CoA => trans-Hex-2-enoyl-CoA. Hexanoyl-CoA + FAD <=> trans-Hex-2-enoyl-CoA + FADH2 (R04751, EC 1.3.3.6, 1.3.8.5, 1.3.8.7). Catalysed by acyl-CoA oxidase: POX1, CcaverHIS019_0309620, CcaverHIS019_0608690, CcaverHIS019_0700970; acyl-CoA dehydrogenase: CcaverHIS019_0103770, CcaverHIS019_0108150, CcaverHIS019_0406560; short-chain 2-methylacyl-CoA dehydrogenase: CcaverHIS019_0604440 (CcaHIS019_0604440).
Step 22: trans-Hex-2-enoyl-CoA <=> (S)-Hydroxyhexanoyl-CoA. (S)-Hydroxyhexanoyl-CoA <=> trans-Hex-2-enoyl-CoA + H2O (R04749, EC 4.2.1.17). Catalysed by enoyl-CoA hydratase: CcaverHIS019_0204610.
Step 23: (S)-Hydroxyhexanoyl-CoA <=> 3-Oxohexanoyl-CoA. (S)-Hydroxyhexanoyl-CoA + NAD+ <=> 3-Oxohexanoyl-CoA + NADH + H+ (R04748, EC 1.1.1.35). Catalysed by 3-hydroxyacyl-CoA dehydrogenase: CcaverHIS019_0305870, CcaverHIS019_0309980, CcaverHIS019_0312380.
Step 24: 3-Oxohexanoyl-CoA <=> Butanoyl-CoA + Acetyl-CoA. Acetyl-CoA + Butanoyl-CoA <=> CoA + 3-Oxohexanoyl-CoA (R01177, EC 2.3.1.16, 2.3.1.9). Catalysed by acetyl-CoA C-acetyltransferase: CcaverHIS019_0703740 (CcaHIS019_0703740); acetyl-CoA acyltransferase 2: CcaverHIS019_0401110; acetyl-CoA acyltransferase 1: POT1, CcaverHIS019_0205740.
Step 25: Butanoyl-CoA <=> Crotonoyl-CoA. Butanoyl-CoA + FAD <=> FADH2 + Crotonoyl-CoA (R01175, EC 1.3.3.6, 1.3.8.7). Catalysed by acyl-CoA oxidase: POX1, CcaverHIS019_0309620, CcaverHIS019_0608690, CcaverHIS019_0700970; acyl-CoA dehydrogenase: CcaverHIS019_0103770, CcaverHIS019_0108150, CcaverHIS019_0406560; short-chain 2-methylacyl-CoA dehydrogenase: CcaverHIS019_0604440.
Step 26: Crotonoyl-CoA <=> (S)-3-Hydroxybutanoyl-CoA. (S)-3-Hydroxybutanoyl-CoA <=> Crotonoyl-CoA + H2O (R03026, EC 4.2.1.17). Catalysed by enoyl-CoA hydratase: CcaverHIS019_0204610.
Step 27: (S)-3-Hydroxybutanoyl-CoA <=> Acetoacetyl-CoA. (S)-3-Hydroxybutanoyl-CoA + NAD+ <=> Acetoacetyl-CoA + NADH + H+ (R01975, EC 1.1.1.35). Catalysed by 3-hydroxyacyl-CoA dehydrogenase: CcaverHIS019_0305870, CcaverHIS019_0309980, CcaverHIS019_0312380.
Step 28: Acetoacetyl-CoA <=> Acetyl-CoA. 2 Acetyl-CoA <=> CoA + Acetoacetyl-CoA (R00238, EC 2.3.1.16, 2.3.1.9). Catalysed by acetyl-CoA C-acetyltransferase: CcaverHIS019_0703740; acetyl-CoA acyltransferase 2: CcaverHIS019_0401110; acetyl-CoA acyltransferase 1: POT1, CcaverHIS019_0205740.

[Fatty acid biosynthesis, initiation (module M00082, complete in this genome)]
Step 1: Acetyl-CoA => Malonyl-CoA. ATP + Acetyl-CoA + HCO3- <=> ADP + Orthophosphate + Malonyl-CoA (R00742, EC 6.4.1.2). Catalysed by acetyl-CoA carboxylase / biotin carboxylase 1: ACC1 (CcaHIS019_0409970).
Step 2: Malonyl-CoA => Malonyl-[acyl-carrier protein]. Malonyl-CoA + Acyl-carrier protein <=> CoA + Malonyl-[acyl-carrier protein] (R01626, EC 2.3.1.86). Catalysed by fatty acid synthase subunit beta, fungi type: CcaverHIS019_0211180.
Step 3: From the substrate of step 1: Acetyl-CoA => Acetyl-[acyl-carrier protein]. Acetyl-CoA + Acyl-carrier protein <=> CoA + Acetyl-[acyl-carrier protein] (R01624, EC 2.3.1.86). Catalysed by fatty acid synthase subunit beta, fungi type: CcaverHIS019_0211180.
Step 4: Acetyl-[acyl-carrier protein] + Malonyl-[acyl-carrier protein] => Acetoacetyl-[acp]. Reaction R04355 (fas2), as in step 1 of module M00083.

[beta-Oxidation, peroxisome, VLCFA (module M00861, partly present)]
Step 1: (6Z,9Z,12Z,15Z,18Z,21Z)-Tetracosahexaenoyl-CoA => (2E,6Z,9Z,12Z,15Z,18Z,21Z)-Tetracosaheptaenoyl-CoA. (6Z,9Z,12Z,15Z,18Z,21Z)-Tetracosahexaenoyl-CoA + Oxygen <=> (2E,6Z,9Z,12Z,15Z,18Z,21Z)-Tetracosaheptaenoyl-CoA + Hydrogen peroxide (R07934, EC 1.3.3.6). Catalysed by acyl-CoA oxidase: POX1, CcaverHIS019_0309620, CcaverHIS019_0608690, CcaverHIS019_0700970.
Step 2: (2E,6Z,9Z,12Z,15Z,18Z,21Z)-Tetracosaheptaenoyl-CoA => (3R,6Z,9Z,12Z,15Z,18Z,21Z)-3-Hydroxytetracosahexaenoyl-CoA. Reaction R07935. No gene is listed for this step.
Step 3: (3R,6Z,9Z,12Z,15Z,18Z,21Z)-3-Hydroxytetracosahexaenoyl-CoA => (6Z,9Z,12Z,15Z,18Z,21Z)-3-Oxotetracosahexaenoyl-CoA. Reaction R07936. No gene is listed for this step.
Step 4: (6Z,9Z,12Z,15Z,18Z,21Z)-3-Oxotetracosahexaenoyl-CoA => (4Z,7Z,10Z,13Z,16Z,19Z)-Docosahexaenoyl-CoA. (4Z,7Z,10Z,13Z,16Z,19Z)-Docosahexaenoyl-CoA + Acetyl-CoA <=> CoA + (6Z,9Z,12Z,15Z,18Z,21Z)-3-Oxotetracosahexaenoyl-CoA (R07937, EC 2.3.1.16, 2.3.1.176). Catalysed by acetyl-CoA acyltransferase 1: POT1, CcaverHIS019_0205740; sterol carrier protein 2: CcaverHIS019_0408780 (CcaHIS019_0408780), CcaverHIS019_0605440 (CcaHIS019_0605440).
Step 5: New starting compound: (6Z,9Z,12Z,15Z,18Z)-Tetracosapentaenoyl-CoA => (2E,6Z,9Z,12Z,15Z,18Z)-Tetracosahexaenoyl-CoA. (6Z,9Z,12Z,15Z,18Z)-Tetracosapentaenoyl-CoA + Oxygen <=> (2E,6Z,9Z,12Z,15Z,18Z)-Tetracosahexaenoyl-CoA + Hydrogen peroxide (R07950, EC 1.3.3.6). Catalysed by acyl-CoA oxidase: POX1, CcaverHIS019_0309620, CcaverHIS019_0608690, CcaverHIS019_0700970.
Step 6: (2E,6Z,9Z,12Z,15Z,18Z)-Tetracosahexaenoyl-CoA => (3R,6Z,9Z,12Z,15Z,18Z)-3-Hydroxytetracosapentaenoyl-CoA. Reaction R07951. No gene is listed for this step.
Step 7: (3R,6Z,9Z,12Z,15Z,18Z)-3-Hydroxytetracosapentaenoyl-CoA => (6Z,9Z,12Z,15Z,18Z)-3-Oxotetracosapentaenoyl-CoA. Reaction R07952. No gene is listed for this step.
Step 8: (6Z,9Z,12Z,15Z,18Z)-3-Oxotetracosapentaenoyl-CoA => (4Z,7Z,10Z,13Z,16Z)-Docosapentaenoyl-CoA. (4Z,7Z,10Z,13Z,16Z)-Docosapentaenoyl-CoA + Acetyl-CoA <=> CoA + (6Z,9Z,12Z,15Z,18Z)-3-Oxotetracosapentaenoyl-CoA (R07953, EC 2.3.1.16, 2.3.1.176). Catalysed by acetyl-CoA acyltransferase 1: POT1, CcaverHIS019_0205740; sterol carrier protein 2: CcaverHIS019_0408780, CcaverHIS019_0605440.

[Further reactions]
* Hexadecanoic acid => Palmitoyl-CoA. ATP + Hexadecanoic acid + CoA <=> AMP + Palmitoyl-CoA + Diphosphate (R01280, EC 6.2.1.3). Catalysed by long-chain-fatty-acid---CoA ligase: FAA2 (CcaHIS019_0302570), FAA4 (CcaHIS019_0608560).
* Hexadecanoyl-[acp] => Palmitoyl-CoA. Hexadecanoyl-[acp] + CoA <=> Palmitoyl-CoA + Acyl-carrier protein (R10700, EC 2.3.1.86). Catalysed by fatty acid synthase subunit beta, fungi type: CcaverHIS019_0211180.
* Palmitoyl-CoA => Hexadecanoic acid. Palmitoyl-CoA + H2O <=> CoA + Hexadecanoic acid (R01274, EC 3.1.2.22). Catalysed by palmitoyl-protein thioesterase: CcaverHIS019_0105670 (CcaHIS019_0105670).
* 3-Oxostearoyl-CoA => 3-Hydroxyoctadecanoyl-CoA. 3-Oxostearoyl-CoA + NADPH + H+ <=> 3-Hydroxyoctadecanoyl-CoA + NADP+ (R07759, EC 1.1.1.330). Catalysed by 17beta-estradiol 17-dehydrogenase / very-long-chain 3-oxoacyl-CoA reductase: CcaverHIS019_0104310 (CcaHIS019_0104310).
* 3-Hydroxyoctadecanoyl-CoA => (2E)-Octadecenoyl-CoA. 3-Hydroxyoctadecanoyl-CoA <=> (2E)-Octadecenoyl-CoA + H2O (R07760, EC 4.2.1.134). Catalysed by very-long-chain (3R)-3-hydroxyacyl-CoA dehydratase: CcaverHIS019_0109060 (CcaHIS019_0109060).
* (2E)-Octadecenoyl-CoA => Stearoyl-CoA. (2E)-Octadecenoyl-CoA + NADPH + H+ <=> Stearoyl-CoA + NADP+ (R07761, EC 1.3.1.93). Catalysed by very-long-chain enoyl-CoA reductase: TSC13 (CcaHIS019_0504160).
* Links Stearoyl-CoA and Oleoyl-CoA. Stearoyl-CoA + 2 Ferrocytochrome b5 + Oxygen + 2 H+ <=> Oleoyl-CoA + 2 Ferricytochrome b5 + 2 H2O (R02222, EC 1.14.19.1). Catalysed by stearoyl-CoA desaturase (Delta-9 desaturase): OLE1 (CcaHIS019_0508520).
* Links Oleoyl-CoA and Linoleoyl-CoA. Oleoyl-CoA + 2 Ferrocytochrome b5 + Oxygen + 2 H+ <=> Linoleoyl-CoA + 2 Ferricytochrome b5 + 2 H2O (R11043, EC 1.14.19.6). Catalysed by omega-6 fatty acid desaturase / acyl-lipid omega-6 desaturase (Delta-12 desaturase): CcaverHIS019_0112250 (CcaHIS019_0112250), CcaverHIS019_0508550 (CcaHIS019_0508550).
* Malonate => Malonyl-CoA. ATP + Malonate + CoA <=> AMP + Diphosphate + Malonyl-CoA (R12300, EC 6.2.1.76, 6.2.1.-). Catalysed by malonyl-CoA/methylmalonyl-CoA synthetase: CcaverHIS019_0400220 (CcaHIS019_0400220).

[Modules complete in this genome]
* beta-Oxidation, acyl-CoA synthesis (M00086)
* Fatty acid biosynthesis, initiation (M00082)
* Fatty acid biosynthesis, elongation (M00083)
* beta-Oxidation (M00087)
